Taurine and hypotaurine metabolism in Lacticaseibacillus paracasei
Subsystem of Lactobacillus paracasei strain 1316.rep1_LPAR (Tjmoutinho/Lactobacillus), a genome-scale metabolic model of Lacticaseibacillus paracasei. It holds 3 reactions and 4 genes.
The model file names no subsystems; reactions are grouped by the subsystem or pathway that their identifiers have in BiGG, VMH, KEGG or MetaCyc, so a group may be only a fragment of its pathway.

1. ATP:acetate phosphotransferase (rxn00225_c), EC 2.7.2.1, 2.7.2.15
   ATP + Acetate ⇌ ADP + Acetylphosphate  (cytosol)
   Genes: 1597_._17_._peg_._1425 or 1597_._17_._peg_._901

2. acetyl-CoA:phosphate acetyltransferase (rxn00173_c), EC 2.3.1.8
   Phosphate + Acetyl-CoA ⇌ CoA + Acetylphosphate  (cytosol)
   Genes: 1597_._17_._peg_._2860

3. L-arginine:taurine amidinotransferase (rxn14301_c), EC 2.1.4.1
   L-Arginine + Taurine ⇌ Ornithine + Taurocyamine  (cytosol)
   Genes: 1597_._17_._peg_._1143

Genes: 1597_._17_._peg_._1425, 1597_._17_._peg_._901, 1597_._17_._peg_._1143, 1597_._17_._peg_._2860